phospholipid biosynthesis CL(16:0/16:0/14:0/18:1(9Z))

Organism: Pseudomonas aeruginosa PAO1
Source: PAMDB

Proteins
Glycerol-3-phosphate acyltransferase (plsB, PA3673); Phosphatidylserine decarboxylase proenzyme (psd, PA4957)

Metabolites
Coenzyme A; Phosphate; Dihydroxyacetone phosphate; L-Serine; Carbon dioxide; Water; NADP; NADPH; Pyrophosphate; Hydrogen Ion; PE(14:0/18:1(9Z)); Cytidine triphosphate; Cytidine monophosphate; PG(16:0/16:0); Glycerol 3-phosphate; PGP(16:0/16:0); Stearoyl-CoA; Ethanolamine